# De Novo Triacylglycerol Biosynthesis TG(16:1(9Z)/14:1(9Z)/18:3(9Z,12Z,15Z)) (SMP0154520)

Organism: Bos taurus
Category: Metabolite Pathway / Metabolic
Propagated by homology from SMP0021313

## Description
A triglyceride (TG, triacylglycerol, TAG, or triacylglyceride) is an ester derived from glycerol and three fatty acids. Triglycerides are the main constituents of body fat in humans and other animals, as well as vegetable fat. They are also present in the blood to enable the bidirectional transference of adipose fat and blood glucose from the liver, and are a major component of human skin oils. (Wikipedia) De novo biosynthesis of triglycerides is also known as the phosphatidic acid pathway, and it is mainly associated with the liver and adipose tissue. All membrane-localized enzymes are coloured dark green in the image. First, dihydroxyacetone phosphate (or glycerone phosphate) from glycolysis is used by the cytosolic enzyme glycerol-3-phosphate dehydrogenase [NAD(+)] to synthesize sn-glycerol 3-phosphate. Second, the mitochondrial outer membrane enzyme glycerol-3-phosphate acyltransferase esterifies an acyl-group to the sn-1 position of sn-glycerol 3-phosphate to form 1-acyl-sn-glycerol 3-phosphate (lysophosphatidic acid or LPA). The next three steps are localized to the endoplasmic reticulum membrane. The enzyme 1-acyl-sn-glycerol-3-phosphate acyltransferase converts LPA into phosphatidic acid (1,2-diacyl-sn-glycerol 3-phosphate) by esterifying an acyl-group to the sn-2 position of the glycerol backbone. Next, magnesium-dependent phosphatidate phosphatase catalyzes the conversion of phosphatidic acid into diacylglycerol. Last, the enzyme diacylglycerol O-acyltransferase synthesizes triacylglycerol from diacylglycerol and a fatty acyl-CoA.

## Reactions among these elements
1. Dihydroxyacetone phosphate + NADH => Glycerol 3-phosphate + NAD; enzyme: Glycerol-3-phosphate dehydrogenase [NAD(+)], cytoplasmic (GPD1)
2. Palmitoleyl-CoA + Glycerol 3-phosphate => Coenzyme A + LysoPA(16:1(9Z)/0:0); enzyme: Glycerol-3-phosphate acyltransferase (GNPAT), glycerol-3-phosphate acyltransferase
3. LysoPA(16:1(9Z)/0:0) + Myristoleoyl-CoA => Coenzyme A + PA(16:1(9Z)/14:1(9Z)); enzyme: 1-Acyl-sn-glycerol-3-phosphate acyltransferase
4. PA(16:1(9Z)/14:1(9Z)) + Water => DG(16:1(9Z)/14:1(9Z)/0:0) + Phosphate; enzyme: Phosphatidate phosphatase
5. DG(16:1(9Z)/14:1(9Z)/0:0) + α-Linolenoyl-CoA => TG(16:1(9Z)/14:1(9Z)/18:3(9Z,12Z,15Z)) + Coenzyme A; enzyme: Diacylglycerol O-acyltransferase

## Proteins
Glycerol-3-phosphate dehydrogenase [NAD(+)], cytoplasmic (GPD1, Q5EA88)

## Metabolites
Coenzyme A; DG(16:1(9Z)/14:1(9Z)/0:0); Dihydroxyacetone phosphate; Glycerol 3-phosphate; Hydrogen Ion; LysoPA(16:1(9Z)/0:0); Myristoleoyl-CoA; NAD; NADH; PA(16:1(9Z)/14:1(9Z)); Palmitoleyl-CoA; Phosphate; TG(16:1(9Z)/14:1(9Z)/18:3(9Z,12Z,15Z)); Water; α-Linolenoyl-CoA

## References
PMID 16305752, PMID 16276094, PMID 11860120, PMID 19393038, PMID 11827942, PMID 12077321